De Novo Triacylglycerol Biosynthesis TG(8:0/12:0/a-21:0) (SMP0037171, PW038074)

Organism: Homo sapiens
Category: Metabolic

Summary:
A triglyceride (TG, triacylglycerol, TAG, or triacylglyceride) is an ester derived from glycerol and three fatty acids. Triglycerides are the main constituents of body fat in humans and other animals, as well as vegetable fat. They are also present in the blood to enable the bidirectional transference of adipose fat and blood glucose from the liver, and are a major component of human skin oils. (Wikipedia) De novo biosynthesis of triglycerides is also known as the phosphatidic acid pathway, and it is mainly associated with the liver and adipose tissue. All membrane-localized enzymes are coloured dark green in the image. First, dihydroxyacetone phosphate (or glycerone phosphate) from glycolysis is used by the cytosolic enzyme glycerol-3-phosphate dehydrogenase [NAD(+)] to synthesize sn-glycerol 3-phosphate. Second, the mitochondrial outer membrane enzyme glycerol-3-phosphate acyltransferase esterifies an acyl-group to the sn-1 position of sn-glycerol 3-phosphate to form 1-acyl-sn-glycerol 3-phosphate (lysophosphatidic acid or LPA). The next three steps are localized to the endoplasmic reticulum membrane. The enzyme 1-acyl-sn-glycerol-3-phosphate acyltransferase converts LPA into phosphatidic acid (1,2-diacyl-sn-glycerol 3-phosphate) by esterifying an acyl-group to the sn-2 position of the glycerol backbone. Next, magnesium-dependent phosphatidate phosphatase catalyzes the conversion of phosphatidic acid into diacylglycerol. Last, the enzyme diacylglycerol O-acyltransferase synthesizes triacylglycerol from diacylglycerol and a fatty acyl-CoA.

Proteins:
Glycerol-3-phosphate acyltransferase 1, mitochondrial (GPAM, Q9HCL2); Glycerol-3-phosphate dehydrogenase [NAD(+)], cytoplasmic (GPD1, P21695); 1-acyl-sn-glycerol-3-phosphate acyltransferase alpha (AGPAT1, Q99943); Diacylglycerol O-acyltransferase 1 (DGAT1, O75907); Phosphatidate phosphatase LPIN1 (LPIN1, Q14693)

Metabolites:
Anteisoheneicosanoyl-CoA; Coenzyme A; DG(8:0/12:0/0:0); Dihydroxyacetone phosphate; Glycerol 3-phosphate; Hydrogen Ion; LPA(8:0/0:0); Lauroyl-CoA; NAD; NADH; Octanoyl-CoA; PA(8:0/12:0); Phosphate; TG(8:0/12:0/a-21:0); Water

Reactions:
1. NADH + Dihydroxyacetone phosphate + Hydrogen Ion => NAD + Glycerol 3-phosphate; enzyme: Glycerol-3-phosphate dehydrogenase [NAD(+)], cytoplasmic (GPD1)
2. Octanoyl-CoA + Glycerol 3-phosphate => Coenzyme A + LPA(8:0/0:0); enzyme: Glycerol-3-phosphate acyltransferase 1, mitochondrial (GPAM)
3. LPA(8:0/0:0) + Lauroyl-CoA => Coenzyme A + PA(8:0/12:0); enzyme: 1-acyl-sn-glycerol-3-phosphate acyltransferase alpha (AGPAT1)
4. PA(8:0/12:0) + Water => DG(8:0/12:0/0:0) + Phosphate; enzyme: Phosphatidate phosphatase LPIN1 (LPIN1)
5. Anteisoheneicosanoyl-CoA + DG(8:0/12:0/0:0) => Coenzyme A + TG(8:0/12:0/a-21:0); enzyme: Diacylglycerol O-acyltransferase 1 (DGAT1)

Linked pathways:
Glycolysis via Dihydroxyacetone phosphate

References:
PMID 18238778, PMID 21873652, PMID 16214399, PMID 8944226, PMID 24549054, PMID 7772607, PMID 14702039, PMID 17974005